One subsystem of Path2Models BMID000000142223, a genome-scale metabolic model of Streptococcus thermophilus MN-ZLW-002: 41 reactions and 33 genes.
The model assigns no subsystems; reactions are grouped by the KEGG pathway of their KEGG reaction, so a group may be only a fragment of its pathway. Arrows are two-way because the pipeline did not curate directions.

reaction | equation | compartment | EC | gene rule | PMID
D-fructose-1,6-bisphosphate D-glyceraldehyde-3-phosphate-lyase (glycerone-phosphate-forming) | D-fructofuranose 1,6-bisphosphate(4-) <=> D-glyceraldehyde 3-phosphate + glycerone phosphate | intracellular | 4.1.2.13 | Y1U_C1796 | -
D-glyceraldehyde-3-phosphate:NAD+ oxidoreductase (phosphorylating) | H(+) + NADH(2-) + 3-phosphonato-D-glyceroyl phosphate(4-) <=> D-glyceraldehyde 3-phosphate + NAD(+) + phosphate | intracellular | 1.2.1.12, 1.2.1.13, 1.2.1.59 | Y1U_C1676 | -
D-glyceraldehyde-3-phosphate aldose-ketose-isomerase | glycerone phosphate <=> D-glyceraldehyde 3-phosphate | intracellular | 5.3.1.1 | Y1U_C0470 | -
D-glyceraldehyde-3-phosphate:NADP+ oxidoreductase (phosphorylating) | H(+) + 3-phosphonato-D-glyceroyl phosphate(4-) + NADPH <=> NADP(+) + D-glyceraldehyde 3-phosphate + phosphate | intracellular | 1.2.1.13, 1.2.1.59 | Y1U_C1676 | -
Ethanol:NADP+ oxidoreductase | H(+) + NADPH + acetaldehyde <=> ethanol + NADP(+) | intracellular | 1.1.1.1, 1.1.1.184, 1.1.1.191, 1.1.1.2, 1.1.1.21, 1.1.1.215, 1.1.1.263, 1.1.1.265, 1.1.1.283, 1.1.1.71, 1.1.1.72, 1.1.1.79, 1.1.1.91 | Y1U_C0988 or Y1U_C0989 or Y1U_C1767 | -
ethanol:NAD+ oxidoreductase | H(+) + NADH(2-) + acetaldehyde <=> ethanol + NAD(+) | intracellular | 1.1.1.1, 1.1.1.6, 1.1.1.71, 1.1.1.78 | Y1U_C0988 or Y1U_C0989 or Y1U_C1767 | -
ethanol:cytochrome c oxidoreductase | 2 H(+) + 2 ferrocytochrome c + acetaldehyde <=> 2 ferricytochrome c + ethanol | intracellular | 1.1.2.8 | Y1U_C0988 or Y1U_C0989 or Y1U_C1767 | -
ethanol:cytochrome c oxidoreductase | 2 H(+) + 2 a reduced cytochrome cL + acetaldehyde <=> ethanol + 2 Cytochrome cL | intracellular | 1.1.2.7 | Y1U_C0988 or Y1U_C0989 or Y1U_C1767 | -
(S)-Lactate:NAD+ oxidoreductase | H(+) + NADH(2-) + pyruvate <=> (S)-lactate + NAD(+) | intracellular | 1.1.1.27 | Y1U_C0619 or Y1U_C1197 | -
enzyme N6-(dihydrolipoyl)lysine:NAD+ oxidoreductase | H(+) + NADH(2-) + Enzyme N6-(lipoyl)lysine <=> dihydrolipoylprotein + NAD(+) | intracellular | 1.8.1.4 | Y1U_C0874 or Y1U_C0871 or Y1U_C0872 or Y1U_C0873 | -
acetyl-CoA:enzyme N6-(dihydrolipoyl)lysine S-acetyltransferase | dihydrolipoylprotein + acetyl-CoA(4-) <=> CoA + [Dihydrolipoyllysine-residue acetyltransferase] S-acetyldihydrolipoyllysine | intracellular | 2.3.1.12 | Y1U_C0873 or Y1U_C0871 or Y1U_C0872 or Y1U_C0874 | -
R03270 | H(+) + [Dihydrolipoyllysine-residue acetyltransferase] S-acetyldihydrolipoyllysine + Thiamine diphosphate <=> 2-Hydroxyethyl-ThPP + Enzyme N6-(lipoyl)lysine | intracellular | 1.2.4.1 | Y1U_C0871 or Y1U_C0872 or Y1U_C0873 or Y1U_C0874 | -
pyruvate:thiamin diphosphate acetaldehydetransferase (decarboxylating) | H(+) + H(+) + pyruvate + Thiamine diphosphate <=> CO(2) + 2-Hydroxyethyl-ThPP | intracellular | 1.2.4.1, 2.2.1.6, 4.1.1.1 | Y1U_C0871 or Y1U_C0872 or Y1U_C0958 or Y1U_C1757 or Y1U_C1758 or Y1U_C0873 or Y1U_C0874 | -
pyruvate:ferredoxin 2-oxidoreductase (CoA-acetylating) | H(+) + CO(2) + reduced ferredoxin + acetyl-CoA(4-) <=> CoA + oxidized ferredoxin + pyruvate | intracellular | 1.2.7.-, 1.2.7.1 | Y1U_C0871 or Y1U_C0872 or Y1U_C0873 or Y1U_C0874 or Y1U_C1552 | -
ATP:pyruvate 2-O-phosphotransferase | pyruvate + ATP <=> H(+) + ADP + phosphoenolpyruvate | intracellular | 2.7.1.40 | Y1U_C1099 or Y1U_C0969 | -
2-phospho-D-glycerate hydro-lyase (phosphoenolpyruvate-forming) | H2O + phosphoenolpyruvate <=> 2-phospho-D-glycerate | intracellular | 4.2.1.11 | Y1U_C0609 | -
2-Phospho-D-glycerate 2,3-phosphomutase | 3-phospho-D-glycerate <=> 2-phospho-D-glycerate | intracellular | 5.4.2.1, 5.4.2.4 | Y1U_C0665 or Y1U_C1108 | -
ATP:oxaloacetate carboxy-lyase (transphosphorylating;phosphoenolpyruvate-forming) | CO(2) + ADP + phosphoenolpyruvate <=> ATP + oxaloacetate | intracellular | 4.1.1.49 | Y1U_C0687 | -
GTP:oxaloacetate carboxy-lyase (adding GTP;phosphoenolpyruvate-forming) | H(+) + oxaloacetate + GTP <=> CO(2) + GDP(2-) + phosphoenolpyruvate | intracellular | 4.1.1.32 | Y1U_C0687 | -
ITP:oxaloacetate carboxy-lyase (adding ITP; phosphoenolpyruvate-forming) | H(+) + CO(2) + phosphoenolpyruvate + IDP <=> ITP(3-) + oxaloacetate | intracellular | 4.1.1.32, 4.1.1.49 | Y1U_C0687 | -
ATP:D-fructose-6-phosphate 1-phosphotransferase | H(+) + D-fructofuranose 1,6-bisphosphate(4-) + ADP <=> ATP + beta-D-fructofuranose 6-phosphate(2-) | intracellular | 2.7.1.11 | Y1U_C1100 | -
alpha-D-Glucose 6-phosphate ketol-isomerase | beta-D-fructofuranose 6-phosphate(2-) <=> alpha-D-glucose 6-phosphate(2-) | intracellular | 5.3.1.9 | Y1U_C0183 | -
Protein-N(pai)-phosphohistidine:sugar N(pai)-phosphotransferase | 2 H(+) + alpha-D-glucose 6-phosphate(2-) + Protein histidine <=> D-glucopyranose + Protein N(pi)-phospho-L-histidine | intracellular | 2.7.1.69 | Y1U_C0180 or Y1U_C0181 | -
Protein-N(pai)-phosphohistidine:sugar N(pai)-phosphotransferase | 2 H(+) + arbutin 6-phosphate + Protein histidine <=> hydroquinone O-beta-D-glucopyranoside + Protein N(pi)-phospho-L-histidine | intracellular | 2.7.1.69 | Y1U_C0181 | -
Protein-N(pai)-phosphohistidine:sugar N(pai)-phosphotransferase | 2 H(+) + salicin-6-phosphate + Protein histidine <=> salicin + Protein N(pi)-phospho-L-histidine | intracellular | 2.7.1.69 | Y1U_C0181 | -
alpha-D-Glucose 1-phosphate 1,6-phosphomutase | alpha-D-glucose 6-phosphate(2-) <=> alpha-D-glucose 1-phosphate(2-) | intracellular | 5.4.2.10, 5.4.2.2, 5.4.2.5, 5.4.2.6, 5.4.2.8 | Y1U_C1071 | -
alpha-D-Glucose 6-phosphate ketol-isomerase | alpha-D-glucose 6-phosphate(2-) <=> beta-D-glucose 6-phosphate(2-) | intracellular | 5.1.3.15, 5.3.1.9 | Y1U_C0183 | -
D-glucose-6-phosphate aldose-ketose-isomerase | beta-D-fructofuranose 6-phosphate(2-) <=> beta-D-glucose 6-phosphate(2-) | intracellular | 5.3.1.9 | Y1U_C0183 | -
ATP:beta-D-glucose 6-phosphotransferase | H(+) + beta-D-glucose 6-phosphate(2-) + ADP <=> beta-D-glucose + ATP | intracellular | 2.7.1.1, 2.7.1.2 | Y1U_C0695 | -
D-glucose 1-epimerase | beta-D-glucose <=> alpha-D-glucose | intracellular | 5.1.3.3 | Y1U_C1307 | -
ATP:alpha-D-glucose 6-phosphotransferase | H(+) + alpha-D-glucose 6-phosphate(2-) + ADP <=> ATP + alpha-D-glucose | intracellular | 2.7.1.1, 2.7.1.2 | Y1U_C0695 | -
alpha-D-Glucose 6-phosphate phosphohydrolase | H2O + alpha-D-glucose 6-phosphate(2-) <=> phosphate + alpha-D-glucose | intracellular | 3.1.3.9 | Y1U_C0695 | -
Polyphosphate:D-glucose 6-phosphotransferase | an oligophosphate + alpha-D-glucose <=> an oligophosphate + alpha-D-glucose 6-phosphate(2-) | intracellular | 2.7.1.63 | Y1U_C0695 | -
Polyphosphate:D-glucose 6-phosphotransferase | beta-D-glucose + an oligophosphate <=> an oligophosphate + beta-D-glucose 6-phosphate(2-) | intracellular | 2.7.1.63 | Y1U_C0695 | -
Arbutin 6-phosphate glucohydrolase | H2O + arbutin 6-phosphate <=> hydroquinone + beta-D-glucose 6-phosphate(2-) | intracellular | 3.2.1.86 | Y1U_C0857 or Y1U_C0858 or Y1U_C0859 | -
Salicin 6-phosphate glucohydrolase | H2O + salicin-6-phosphate <=> salicyl alcohol + beta-D-glucose 6-phosphate(2-) | intracellular | 3.2.1.86 | Y1U_C0857 or Y1U_C0858 or Y1U_C0859 | -
ADP:D-glucose 6-phosphotransferase | H(+) + AMP + beta-D-glucose 6-phosphate(2-) <=> beta-D-glucose + ADP | intracellular | 2.7.1.147 | Y1U_C0695 | -
ADP:D-glucose 6-phosphotransferase | H(+) + AMP + alpha-D-glucose 6-phosphate(2-) <=> ADP + alpha-D-glucose | intracellular | 2.7.1.147 | Y1U_C0695 | -
D-Fructose-1,6-bisphosphate 1-phosphohydrolase | H2O + D-fructofuranose 1,6-bisphosphate(4-) <=> beta-D-fructofuranose 6-phosphate(2-) + phosphate | intracellular | 3.1.3.11 | Y1U_C1100 | -
ADP:D-fructose-6-phosphate 1-phosphotransferase | H(+) + AMP + D-fructofuranose 1,6-bisphosphate(4-) <=> ADP + beta-D-fructofuranose 6-phosphate(2-) | intracellular | 2.7.1.146 | Y1U_C1100 | -
ATP:3-phospho-D-glycerate 1-phosphotransferase | 3-phosphonato-D-glyceroyl phosphate(4-) + ADP <=> 3-phospho-D-glycerate + ATP | intracellular | 2.7.2.3 | Y1U_C1670 | -

Genes: Y1U_C1796, Y1U_C0988, Y1U_C0989, Y1U_C1767, Y1U_C0871, Y1U_C0872, Y1U_C0958, Y1U_C1757, Y1U_C1758, Y1U_C0873, Y1U_C0874, Y1U_C0619, Y1U_C1197, Y1U_C1099, Y1U_C0969, Y1U_C0609, Y1U_C0665, Y1U_C1108, Y1U_C1676, Y1U_C0470, Y1U_C1100, Y1U_C0180, Y1U_C0181, Y1U_C0183, Y1U_C1071, Y1U_C0695, Y1U_C1307, Y1U_C1670, Y1U_C0857, Y1U_C0858, Y1U_C0859, Y1U_C1552, Y1U_C0687

Subsystem: Glycolysis / Gluconeogenesis